Proteasome - Pseudonocardia sp. DSM 110487
KEGG pathway psds03050
Organism: Pseudonocardia sp. DSM 110487 (Prokaryotes > Bacteria > Actinomycetota > Pseudonocardia)
Derived from the reference map by orthology, which does not show that the pathway is active here.
Only part of this genome's gene assignments is listed here.
Class: Genetic Information Processing > Folding, sorting and degradation

The proteasome is a protein-destroying apparatus involved in many essential cellular functions, such as regulation of cell cycle, cell differentiation, signal transduction pathways, antigen processing for appropriate immune responses, stress signaling, inflammatory responses, and apoptosis. It is capable of degrading a variety of cellular proteins in a rapid and timely fashion and most substrate proteins are modified by ubiquitin before their degradation by the proteasome. The proteasome is a large protein complex consisting of a proteolytic core called the 20S particle and ancillary factors that regulate its activity in various ways. The most common form is the 26S proteasome containing one 20S core particle and two 19S regulatory particles that enable the proteasome to degrade ubiquitinated proteins by an ATP-dependent mechanism. Another form is the immunoproteasome containing two 11S regulatory particles, PA28 alpha and PA28 beta, which are induced by interferon gamma under the conditions of intensified immune response. Other regulatory particles include PA28 gamma and PA200. Although PA28 gamma also belongs to a family of activators of the 20S proteasome, it is localized within the nucleus and forms a homoheptamer. PA28 gamma has been implicated in the regulation of cell cycle progression and apoptosis. PA200 has been identified as a large nuclear protein that stimulates proteasomal hydrolysis of peptides.

Genes:
- prcA (K1T35_24205): (GenBank) proteasome subunit alpha [K03432; EC 3.4.25.1]
- prcB (K1T35_24210): (GenBank) proteasome subunit beta [K03433; EC 3.4.25.1]
- arc (K1T35_24300): proteasome-associated ATPase [K13527]
